548.605 (emmamglass/ProbioticsAndWomensHealth): Tryptophan metabolism
Organism: Klebsiella aerogenes
10 reactions and 19 genes.
The model file names no subsystems; reactions are grouped by the subsystem or pathway that their identifiers have in BiGG, VMH, KEGG or MetaCyc, so a group may be only a fragment of its pathway.
Identifiers like cad:Curi_c17470 are KEGG genes, often of other species, which seem to stand in for this genome's matching genes.

1. Indole Acetamide Hydrolase, EC 3.5.1.4
   Indole-3-acetamide + H2O → Indoleacetate + NH3  (cytosol)
   Genes: cad:Curi_c17470 or vei:Veis_0353 or yin:CH53_3717 or mvq:MYVA_1393 or eae:EAE_02310 or ear:CCG31957 or lagg:B0E33_10030 or lxl:KDY119_03100

2. 3-Indoleacetonitrile aminohydrolase, EC 3.5.5.1
   3-Indoleacetonitrile + 2 H2O ⇌ NH3 + Indoleacetate  (cytosol)
   Genes: swi:Swit_2469

3. 2-Aminomuconate Aminohydrolase, EC 3.5.99.5
   o-Aminomuconate + H2O → 4-Oxalocrotonate + NH3  (cytosol)
   Genes: sufl:FIL70_14010 or dko:I596_660 or foh:FORMA_06680

4. Acetyl-CoA:aralkylamine N-acetyltransferase, EC 2.3.1.87
   Serotonin + Acetyl-CoA → N-Acetylserotonin + CoA + H+  (cytosol)
   Genes: daf:Desaf_0496

5. 2-Oxoadipate Dehydrogenase Complex, EC 1.2.4.2, 1.8.1.4, 2.3.1.61
   NAD + CoA + 2-Oxoadipate ⇌ NADH + CO2 + Glutaryl-CoA  (cytosol)
   Genes: eae:EAE_14170

6. 3-Hydroxy-L-kynurenine hydrolase, EC 3.7.1.3
   3-Hydroxy-L-kynurenine + H2O → L-Alanine + H+ + 3-Hydroxyanthranilate  (cytosol)
   Genes: shv:AAT16_01785

7. Hydorogen-peroxide:hydrogen-peroxide oxidoreductase, EC 1.11.1.21, 1.11.1.6
   2 3-Hydroxyanthranilate + 4 O2 → 2 O2- + Cinnavalininate + 2 H2O2 + 2 H+  (cytosol)
   Genes: eae:EAE_21525 or eae:EAE_02545 or ear:CCG29963

8. L-Kynurenine hydrolase, EC 3.7.1.3
   L-Kynurenine + H2O → L-Alanine + H+ + Anthranilate  (cytosol)
   Genes: shv:AAT16_01785

9. Formylkynurenine hydrolase, EC 3.7.1.3
   N-Formylkynurenine + H2O → Formylanthranilate + L-Alanine + H+  (cytosol)
   Genes: shv:AAT16_01785

10. Indolepyruvate Decarboxylase, EC 4.1.1.43, 4.1.1.74
   Indolepyruvate + H+ ⇌ Indoleacetaldehyde + CO2  (cytosol)
   Genes: ear:CCG28866